# De Novo Triacylglycerol Biosynthesis TG(18:0/18:1(9Z)/20:3(5Z,8Z,11Z)) (SMP0089870, PW090890)

Organism: Rattus norvegicus
Category: Metabolic

## Summary
A triglyceride (TG, triacylglycerol, TAG, or triacylglyceride) is an ester derived from glycerol and three fatty acids. Triglycerides are the main constituents of body fat in humans and other animals, as well as vegetable fat. They are also present in the blood to enable the bidirectional transference of adipose fat and blood glucose from the liver, and are a major component of human skin oils (Wikipedia). De novo biosynthesis of triglycerides is also known as the phosphatidic acid pathway, and it is mainly associated with the liver and adipose tissue. All membrane-localized enzymes are coloured dark green in the image. First, dihydroxyacetone phosphate (or glycerone phosphate) from glycolysis is used by the cytosolic enzyme glycerol-3-phosphate dehydrogenase [NAD(+)] to synthesize sn-glycerol 3-phosphate. Second, the mitochondrial outer membrane enzyme glycerol-3-phosphate acyltransferase esterifies an acyl-group to the sn-1 position of sn-glycerol 3-phosphate to form 1-acyl-sn-glycerol 3-phosphate (lysophosphatidic acid or LPA). The next three steps are localized to the endoplasmic reticulum membrane. The enzyme 1-acyl-sn-glycerol-3-phosphate acyltransferase converts LPA into phosphatidic acid (1,2-diacyl-sn-glycerol 3-phosphate) by esterifying an acyl-group to the sn-2 position of the glycerol backbone. Next, magnesium-dependent phosphatidate phosphatase catalyzes the conversion of phosphatidic acid into diacylglycerol. Last, the enzyme diacylglycerol O-acyltransferase synthesizes triacylglycerol from diacylglycerol and a fatty acyl-CoA.

## Reactions
1. NADH + Dihydroxyacetone phosphate + Hydrogen Ion => NAD + Glycerol 3-phosphate; catalyst: Glycerol-3-phosphate dehydrogenase [NAD(+)], cytoplasmic (Gpd1l)
2. Stearoyl-CoA + Glycerol 3-phosphate => Coenzyme A + LPA(18:0/0:0); catalyst: Glycerol-3-phosphate acyltransferase 2, mitochondrial (Gpat2)
3. Transport: LPA(18:0/0:0) [Mitochondrial Outer Membrane] => LPA(18:0/0:0) [Endoplasmic Reticulum Membrane]
4. LPA(18:0/0:0) + Oleoyl-CoA => Coenzyme A + PA(18:0/18:1(9Z)); catalyst: 1-acylglycerol-3-phosphate O-acyltransferase 1
5. Water + PA(18:0/18:1(9Z)) => DG(18:0/18:1(9Z)/0:0) + Phosphate; catalyst: Lipin 2
6. DG(18:0/18:1(9Z)/0:0) + Meadoyl-CoA => Coenzyme A + TG(18:0/18:1(9Z)/20:3(5Z,8Z,11Z)); catalyst: Diacylglycerol O-acyltransferase (Dgat1)

## Linked pathways
Glycolysis via Dihydroxyacetone phosphate

## Proteins
Glycerol-3-phosphate dehydrogenase [NAD(+)] (Gpd1l, D3ZAP9); Glycerol-3-phosphate acyltransferase 2, mitochondrial (Gpat2, D3ZI76); 1-acylglycerol-3-phosphate O-acyltransferase 1; Lipin 2; Diacylglycerol O-acyltransferase 1 (Dgat1, Q9ERM3)

## Metabolites
Coenzyme A; DG(18:0/18:1(9Z)/0:0); Dihydroxyacetone phosphate; Glycerol 3-phosphate; Hydrogen Ion; LPA(18:0/0:0); Meadoyl-CoA; NAD; NADH; Oleoyl-CoA; PA(18:0/18:1(9Z)); Phosphate; Stearoyl-CoA; TG(18:0/18:1(9Z)/20:3(5Z,8Z,11Z)); Water